Cardiolipin Biosynthesis CL(16:0/18:4(6Z,9Z,12Z,15Z)/18:0/20:3(11Z,14Z,17Z)) (SMP0206715)

Organism: Homo sapiens
Category: Metabolite Pathway / Metabolic

Reactions among these elements
1. Dihydroxyacetone phosphate + NADH => Glycerol 3-phosphate + NAD; enzyme: Glycerol-3-phosphate dehydrogenase [NAD(+)], cytoplasmic (GPD1)
2. LysoPA(16:0/0:0) + Stearidonoyl-CoA => Coenzyme A + PA(16:0/18:4(6Z,9Z,12Z,15Z)); enzyme: 1-Acyl-sn-glycerol-3-phosphate acyltransferase epsilon

Proteins
Glycerol-3-phosphate dehydrogenase [NAD(+)], cytoplasmic (GPD1, P21695); 1-Acyl-sn-glycerol-3-phosphate acyltransferase epsilon (AGPAT5, Q9NUQ2); Phosphatidate cytidylyltransferase 2 (CDS2, O95674); CDP-diacylglycerol--glycerol-3-phosphate 3-phosphatidyltransferase, mitochondrial (PGS1, Q32NB8); Phosphatidylglycerophosphatase and protein-tyrosine phosphatase 1 (PTPMT1, Q8WUK0); Cardiolipin synthase (CRLS1, Q9UJA2); Glycerol-3-phosphate acyltransferase

Genes in the diagram
GPAM

Metabolites
Coenzyme A; Cytidine monophosphate; Cytidine triphosphate; Dihydroxyacetone phosphate; Glycerol 3-phosphate; Hydrogen Ion; LysoPA(16:0/0:0); NAD; NADH; PA(16:0/18:4(6Z,9Z,12Z,15Z)); PG(16:0/16:0); Phosphate; Pyrophosphate; Stearidonoyl-CoA; Water

Description
Cardiolipin (CL) is an important component of the inner mitochondrial membrane where it constitutes about 20% of the total lipid composition. It is essential for the optimal function of numerous enzymes that are involved in mitochondrial energy metabolism (Wikipedia). Cardiolipin biosynthesis occurs mainly in the mitochondria, but there also exists an alternative synthesis route for CDP-diacylglycerol that takes place in the endoplasmic reticulum. This second route may supplement this pathway. All membrane-localized enzymes are coloured dark green in the image. First, dihydroxyacetone phosphate (or glycerone phosphate) from glycolysis is used by the cytosolic enzyme glycerol-3-phosphate dehydrogenase [NAD(+)] to synthesize sn-glycerol 3-phosphate. Second, the mitochondrial outer membrane enzyme glycerol-3-phosphate acyltransferase esterifies an acyl-group to the sn-1 position of sn-glycerol 3-phosphate to form 1-acyl-sn-glycerol 3-phosphate (lysophosphatidic acid or LPA). Third, the enzyme 1-acyl-sn-glycerol-3-phosphate acyltransferase converts LPA into phosphatidic acid (PA or 1,2-diacyl-sn-glycerol 3-phosphate) by esterifying an acyl-group to the sn-2 position of the glycerol backbone. PA is then transferred to the inner mitochondrial membrane to continue cardiolipin synthesis. Fourth, magnesium-dependent phosphatidate cytidylyltransferase catalyzes the conversion of PA into CDP-diacylglycerol. Fifth, CDP-diacylglycerol--glycerol-3-phosphate 3-phosphatidyltransferase synthesizes phosphatidylglycerophosphate (PGP). Sixth, phosphatidylglycerophosphatase and protein-tyrosine phosphatase dephosphorylates PGP to form phosphatidylglycerol (PG). Last, cardiolipin synthase catalyzes the synthesis of cardiolipin by transferring a phosphatidyl group from a second CDP-diacylglycerol to PG. It requires a divalent metal cation cofactor.

References
PMID 16678169, PMID 21173190, PMID 22409430, PMID 16460752, PMID 24549054, PMID 7772607, PMID 14702039, PMID 17974005